# Integrated stress response (ISR) signaling pathway - Hydrogenophaga sp. SL48
KEGG pathway hyx04156
Organism: Hydrogenophaga sp. SL48 (Prokaryotes > Bacteria > Betaproteobacteria > Hydrogenophaga)
Projected from a reference pathway through KEGG orthologs, so not all of it need apply to this organism.
Only part of this genome's gene assignments is listed here.
Class: Cellular Processes > Cell growth and death

## Genes
* groL (IM738_01280): chaperonin GroEL [K04077; EC 5.6.1.7]
